Pathway: Arginine and proline metabolism - Yersinia enterocolitica subsp. palearctica Y11 (serotype:0:3)
KEGG pathway yey00330
Organism: Yersinia enterocolitica subsp. palearctica Y11 (serotype:0:3) (Prokaryotes > Bacteria > Enterobacteria > Yersinia)
Projected from a reference pathway through KEGG orthologs, so not all of it need apply to this organism.
Class: Metabolism > Amino acid metabolism

Proline biosynthesis, glutamate => proline (module M00015, complete in this genome)
1) L-Glutamate => L-Glutamyl 5-phosphate. ATP + L-Glutamate <=> ADP + L-Glutamyl 5-phosphate (R00239, EC 2.7.2.11). Catalysed by glutamate 5-kinase: Y11_21271.
2) L-Glutamyl 5-phosphate => L-Glutamate 5-semialdehyde. L-Glutamate 5-semialdehyde + Orthophosphate + NADP+ <=> L-Glutamyl 5-phosphate + NADPH + H+ (R03313, EC 1.2.1.41). Catalysed by glutamate-5-semialdehyde dehydrogenase: Y11_21261.
3) L-Glutamate 5-semialdehyde <=> (S)-1-Pyrroline-5-carboxylate. L-Glutamate 5-semialdehyde <=> (S)-1-Pyrroline-5-carboxylate + H2O (R03314). Non-enzymatic.
4) (S)-1-Pyrroline-5-carboxylate <=> L-Proline. L-Proline + NADP+ <=> (S)-1-Pyrroline-5-carboxylate + NADPH + H+ (R01251, EC 1.5.1.2). Catalysed by pyrroline-5-carboxylate reductase: Y11_23361.

Proline degradation, proline => glutamate (module M00970, complete in this genome)
1) L-Proline => (S)-1-Pyrroline-5-carboxylate. L-Proline + Quinone <=> (S)-1-Pyrroline-5-carboxylate + Hydroquinone (R01253, EC 1.5.5.2). Catalysed by RHH-type transcriptional regulator, proline utilization regulon repressor / proline dehydrogenase / delta 1-pyrroline-5-carboxylate dehydrogenase: transcriptional (Y11_13911).
2) (S)-1-Pyrroline-5-carboxylate <=> L-Glutamate 5-semialdehyde. L-Glutamate 5-semialdehyde <=> (S)-1-Pyrroline-5-carboxylate + H2O (R03314). Non-enzymatic.
3) L-Glutamate 5-semialdehyde => L-Glutamate. L-Glutamate 5-semialdehyde + NADP+ + H2O <=> L-Glutamate + NADPH + H+ (R13148, EC 1.2.1.88). Catalysed by RHH-type transcriptional regulator, proline utilization regulon repressor / proline dehydrogenase / delta 1-pyrroline-5-carboxylate dehydrogenase: transcriptional.

Arginine succinyltransferase pathway, arginine => glutamate (module M00879, partly present)
1) L-Arginine => N2-Succinyl-L-arginine. Succinyl-CoA + L-Arginine <=> CoA + N2-Succinyl-L-arginine (R00832, EC 2.3.1.109). Catalysed by arginine N-succinyltransferase: Y11_12261.
2) N2-Succinyl-L-arginine => N2-Succinyl-L-ornithine. Reaction R04189. No gene is listed for this step.
3) N2-Succinyl-L-ornithine => N-Succinyl-L-glutamate 5-semialdehyde. N2-Succinyl-L-ornithine + 2-Oxoglutarate <=> N-Succinyl-L-glutamate 5-semialdehyde + L-Glutamate (R04217, EC 2.6.1.81). Catalysed by succinylornithine aminotransferase: Y11_12271.
4) N-Succinyl-L-glutamate 5-semialdehyde => N-Succinyl-L-glutamate. N-Succinyl-L-glutamate 5-semialdehyde + NAD+ + H2O <=> N-Succinyl-L-glutamate + NADH + H+ (R05049, EC 1.2.1.71). Catalysed by succinylglutamic semialdehyde dehydrogenase: Y11_12251.
5) N-Succinyl-L-glutamate => L-Glutamate. N-Succinyl-L-glutamate + H2O <=> L-Glutamate + Succinate (R00411, EC 3.5.1.96). Catalysed by succinylglutamate desuccinylase: Y11_12221.

Polyamine biosynthesis, arginine => agmatine => putrescine => spermidine (module M00133, partly present)
1) L-Arginine => Agmatine. L-Arginine <=> Agmatine + CO2 (R00566, EC 4.1.1.19). Catalysed by arginine decarboxylase: Y11_23201.
2) Agmatine => Putrescine. Reaction R01157. No gene is listed for this step.
3) New starting compound: S-Adenosyl-L-methionine => S-Adenosylmethioninamine. S-Adenosyl-L-methionine + H+ <=> S-Adenosylmethioninamine + CO2 (R00178, EC 4.1.1.50). Catalysed by S-adenosylmethionine decarboxylase: Y11_39411.
4) S-Adenosylmethioninamine + Putrescine => Spermidine. S-Adenosylmethioninamine + Putrescine <=> 5'-Methylthioadenosine + Spermidine (R01920, EC 2.5.1.16). Catalysed by spermidine synthase: Y11_39421.

Further reactions
- (S)-1-Pyrroline-5-carboxylate <=> L-Proline. L-Proline + NAD+ <=> (S)-1-Pyrroline-5-carboxylate + NADH + H+ (R01248, EC 1.5.1.2). Catalysed by pyrroline-5-carboxylate reductase: Y11_23361.
- L-Ornithine => Putrescine. L-Ornithine <=> Putrescine + CO2 (R00670, EC 4.1.1.17). Catalysed by ornithine decarboxylase: Y11_23491, Y11_23611, Y11_36891.
- Agmatine => N-Carbamoylputrescine. Agmatine + H2O <=> N-Carbamoylputrescine + Ammonia (R01416, EC 3.5.3.12). Catalysed by agmatine deiminase: Y11_23331.
- N-Carbamoylputrescine => Putrescine. N-Carbamoylputrescine + H2O <=> Putrescine + CO2 + Ammonia (R01152, EC 3.5.1.53). Catalysed by N-carbamoylputrescine amidase: Y11_23321.
- Putrescine => N-Acetylputrescine. Acetyl-CoA + Putrescine <=> CoA + N-Acetylputrescine (R01154, EC 2.3.1.57). Catalysed by diamine N-acetyltransferase: Y11_43441.
- Creatinine => N-Methylhydantoin. Creatinine + H2O <=> N-Methylhydantoin + Ammonia (R02922, EC 3.5.4.21). Catalysed by cytosine/creatinine deaminase: Y11_32451.
- L-Glutamate 5-semialdehyde => L-Glutamate. L-Glutamate 5-semialdehyde + NAD+ + H2O <=> L-Glutamate + NADH + H+ (R00245, EC 1.2.1.88). Catalysed by RHH-type transcriptional regulator, proline utilization regulon repressor / proline dehydrogenase / delta 1-pyrroline-5-carboxylate dehydrogenase: transcriptional.
- (S)-1-Pyrroline-5-carboxylate => L-Glutamate. (S)-1-Pyrroline-5-carboxylate + NAD+ + 2 H2O <=> L-Glutamate + NADH + H+ (R00707, EC 1.2.1.88). Catalysed by RHH-type transcriptional regulator, proline utilization regulon repressor / proline dehydrogenase / delta 1-pyrroline-5-carboxylate dehydrogenase: transcriptional.
- L-1-Pyrroline-3-hydroxy-5-carboxylate => Hydroxyproline. Hydroxyproline + NAD+ <=> L-1-Pyrroline-3-hydroxy-5-carboxylate + NADH + H+ (R03291, EC 1.5.1.2). Catalysed by pyrroline-5-carboxylate reductase: Y11_23361.
- L-1-Pyrroline-3-hydroxy-5-carboxylate => Hydroxyproline. Hydroxyproline + NADP+ <=> L-1-Pyrroline-3-hydroxy-5-carboxylate + NADPH + H+ (R03293, EC 1.5.1.2). Catalysed by pyrroline-5-carboxylate reductase: Y11_23361.
- L-4-Hydroxyglutamate semialdehyde => L-erythro-4-Hydroxyglutamate. L-erythro-4-Hydroxyglutamate + NADH + H+ <=> L-4-Hydroxyglutamate semialdehyde + NAD+ + H2O (R05051, EC 1.2.1.88). Catalysed by RHH-type transcriptional regulator, proline utilization regulon repressor / proline dehydrogenase / delta 1-pyrroline-5-carboxylate dehydrogenase: transcriptional.
- L-erythro-4-Hydroxyglutamate => (4R)-4-Hydroxy-2-oxoglutarate. L-erythro-4-Hydroxyglutamate + 2-Oxoglutarate <=> (4R)-4-Hydroxy-2-oxoglutarate + L-Glutamate (R05052, EC 2.6.1.1). Catalysed by aspartate aminotransferase: Y11_04431.
- L-1-Pyrroline-3-hydroxy-5-carboxylate => L-erythro-4-Hydroxyglutamate. L-1-Pyrroline-3-hydroxy-5-carboxylate + NAD+ + 2 H2O <=> L-erythro-4-Hydroxyglutamate + NADH + H+ (R04444, EC 1.2.1.88). Catalysed by RHH-type transcriptional regulator, proline utilization regulon repressor / proline dehydrogenase / delta 1-pyrroline-5-carboxylate dehydrogenase: transcriptional.
- L-1-Pyrroline-3-hydroxy-5-carboxylate => L-erythro-4-Hydroxyglutamate. L-1-Pyrroline-3-hydroxy-5-carboxylate + NADP+ + 2 H2O <=> L-erythro-4-Hydroxyglutamate + NADPH + H+ (R04445, EC 1.2.1.88). Catalysed by RHH-type transcriptional regulator, proline utilization regulon repressor / proline dehydrogenase / delta 1-pyrroline-5-carboxylate dehydrogenase: transcriptional.
- Peptide => L-Proline. Peptide + H2O <=> L-Proline + Peptide (R00135, EC 3.4.11.5). Catalysed by proline iminopeptidase: Y11_06471.

Modules complete in this genome
- Proline biosynthesis, glutamate => proline (M00015)
- Proline degradation, proline => glutamate (M00970)
